One subsystem of syneco_acetate_bofdat (SBGlab/GEM-Synechococcus-elongatus-PCC-7942-iMS837), a genome-scale metabolic model of Synechococcus elongatus PCC 7942 = FACHB-805: 39 reactions and 103 genes.
The model file names no subsystems; reactions are grouped by the subsystem or pathway that their identifiers have in BiGG, VMH, KEGG or MetaCyc, so a group may be only a fragment of its pathway.

- H+ + HCO3- ⇌ CO2 + H2O in the carboxysome. Carbonic anhydrase, encoded by Synpcc7942_1447 or Synpcc7942_1388 or Synpcc7942_B2619 or Synpcc7942_1423.
- 3 ADP [cytosol] + 13 H+ [thylakoid lumen] + 3 Orthophosphate [cytosol] ⇌ 3 ATP [cytosol] + 3 H2O [cytosol] + 10 H+ [cytosol]. ATP synthase (thylakoid membrane), encoded by Synpcc7942_0330 and Synpcc7942_0331 and Synpcc7942_0332 and Synpcc7942_0333 and Synpcc7942_0334 and Synpcc7942_0335 and Synpcc7942_0336 and Synpcc7942_0337 and Synpcc7942_2315 and Synpcc7942_2316.
- 0.99 Oxidized ferredoxin [cytosol] + 0.01 Oxygen [cytosol] + PSI reaction center P700, excited [thylakoid membrane] + Reduced plastocyanin [thylakoid lumen] → 0.99 Reduced ferredoxin [cytosol] + 0.01 O2- [cytosol] + PSI reaction center P700 [thylakoid membrane] + Oxidized plastocyanin [thylakoid lumen]. Photosystem I, encoded by Synpcc7942_0407 and Synpcc7942_0535 and Synpcc7942_0654 and Synpcc7942_0920 and Synpcc7942_1002 and Synpcc7942_1249 and Synpcc7942_1250 and Synpcc7942_1322 and Synpcc7942_1912a and Synpcc7942_2048 and Synpcc7942_2049 and Synpcc7942_2321 and Synpcc7942_2342 and Synpcc7942_2343 and Synpcc7942_2513.
- 2 Reduced ferredoxin + 2 H+ + Thioredoxin disulfide → 2 Oxidized ferredoxin + Thioredoxin in the cytosol. Thioredoxin:ferredoxin reductase, encoded by Synpcc7942_1131 and Synpcc7942_1734.
- Photosystem I excited chlorophyll A, Qy band (long wavelength) [cytosol] + PSI reaction center P700 [thylakoid membrane] → Chlorophyll a [cytosol] + PSI reaction center P700, excited [thylakoid membrane]. Photosystem I charge separation, encoded by Synpcc7942_0407 and Synpcc7942_0535 and Synpcc7942_0654 and Synpcc7942_0920 and Synpcc7942_1002 and Synpcc7942_1249 and Synpcc7942_1250 and Synpcc7942_1322 and Synpcc7942_1912a and Synpcc7942_2048 and Synpcc7942_2049 and Synpcc7942_2321 and Synpcc7942_2342 and Synpcc7942_2343 and Synpcc7942_2513.
- 0.092 beta-Carotene [cytosol] + 0.9 Chlorophyll a [cytosol] + photon (400nm-420nm) [extracellular space] + 0.008 Zeaxanthin [cytosol] → 0.092 Excited beta-carotene [cytosol] + 0.9 Excited chlorophyll A, Soret band (short wavelength) [cytosol] + 0.008 Zeaxanthin (excited) [cytosol]. Photon absorption (400nm-420nm), no gene assigned.
- Excited beta-carotene + 0.75 Chlorophyll a → beta-Carotene + 0.75 Photosystem I excited chlorophyll A, Qy band (long wavelength) + 0.25 Photon energy loss (heat/fluorescence) in the cytosol. Energy transfer (Beta carotene to ChlA Qy), no gene assigned.
- 0.138 beta-Carotene [cytosol] + 0.85 Chlorophyll a [cytosol] + photon (420nm-440nm) [extracellular space] + 0.012 Zeaxanthin [cytosol] → 0.138 Excited beta-carotene [cytosol] + 0.85 Excited chlorophyll A, Soret band (short wavelength) [cytosol] + 0.012 Zeaxanthin (excited) [cytosol]. Photon absorption (420nm-440nm), no gene assigned.
- Excited chlorophyll A, Soret band (short wavelength) → 0.315 Photosystem I excited chlorophyll A, Qy band (long wavelength) + 0.035 Photosystem II excited chlorophyll A, Qy band (long wavelength) + 0.65 Chlorophyll a + 0.65 Photon energy loss (heat/fluorescence) in the cytosol. Energy transfer (ChlA Soret to ChlA Qy), no gene assigned.
- Photosystem II excited chlorophyll A, Qy band (long wavelength) [cytosol] + PSII reaction center P680 [thylakoid membrane] → Chlorophyll a [cytosol] + PSII reaction center P680, excited [thylakoid membrane]. Photosystem II charge separation, encoded by (Synpcc7942_0224 and Synpcc7942_0225 and Synpcc7942_0294 and Synpcc7942_0343 and Synpcc7942_0424 and Synpcc7942_0456 and Synpcc7942_0655 and Synpcc7942_0656 and Synpcc7942_0696 and Synpcc7942_0697 and Synpcc7942_0699 and Synpcc7942_0893 and Synpcc7942_1038 and Synpcc7942_1174 and Synpcc7942_1175 and Synpcc7942_1176 and Synpcc7942_1177 and Synpcc7942_1637 and Synpcc7942_1678 and Synpcc7942_1679 and Synpcc7942_1705 and Synpcc7942_1882 and Synpcc7942_1962 and Synpcc7942_2016 and Synpcc7942_2245 and Synpcc7942_2478 and Synpcc7942_2010) or (Synpcc7942_0224 and Synpcc7942_0225 and Synpcc7942_0294 and Synpcc7942_0343 and Synpcc7942_0424 and Synpcc7942_0456 and Synpcc7942_0655 and Synpcc7942_0656 and Synpcc7942_0696 and Synpcc7942_0697 and Synpcc7942_0699 and Synpcc7942_1038 and Synpcc7942_1174 and Synpcc7942_1175 and Synpcc7942_1176 and Synpcc7942_1177 and Synpcc7942_1389 and Synpcc7942_1637 and Synpcc7942_1678 and Synpcc7942_1679 and Synpcc7942_1705 and Synpcc7942_1882 and Synpcc7942_1962 and Synpcc7942_2016 and Synpcc7942_2245 and Synpcc7942_2478 and Synpcc7942_2010).
- 0.276 beta-Carotene [cytosol] + 0.7 Chlorophyll a [cytosol] + photon (440nm-460nm) [extracellular space] + 0.024 Zeaxanthin [cytosol] → 0.276 Excited beta-carotene [cytosol] + 0.7 Excited chlorophyll A, Soret band (short wavelength) [cytosol] + 0.024 Zeaxanthin (excited) [cytosol]. Photon absorption (440nm-460nm), no gene assigned.
- Zeaxanthin (excited) → Photon energy loss (heat/fluorescence) + Zeaxanthin in the cytosol. Pigment de-excitation (xanthophylls), no gene assigned.
- 0.92 beta-Carotene [cytosol] + photon (460nm-480nm) [extracellular space] + 0.08 Zeaxanthin [cytosol] → 0.92 Excited beta-carotene [cytosol] + 0.08 Zeaxanthin (excited) [cytosol]. Photon absorption (460nm-480nm), no gene assigned.
- 0.92 beta-Carotene [cytosol] + photon (480nm-500nm) [extracellular space] + 0.08 Zeaxanthin [cytosol] → 0.92 Excited beta-carotene [cytosol] + 0.08 Zeaxanthin (excited) [cytosol]. Photon absorption (480-500nm), no gene assigned.
- 0.92 beta-Carotene [cytosol] + photon (500nm-520nm) [extracellular space] + 0.08 Zeaxanthin [cytosol] → 0.92 Excited beta-carotene [cytosol] + 0.08 Zeaxanthin (excited) [cytosol]. Photon absorption (500nm-520nm), no gene assigned.
- Chlorophyll a [cytosol] + photon (680nm-700nm) [extracellular space] → 0.9 Photosystem I excited chlorophyll A, Qy band (long wavelength) [cytosol] + 0.1 Photosystem II excited chlorophyll A, Qy band (long wavelength) [cytosol]. Photon absorption (680-700nm), no gene assigned.
- Photosystem II excited chlorophyll A, Qy band (long wavelength) → 0.9 Photosystem I excited chlorophyll A, Qy band (long wavelength) + 0.1 Chlorophyll a + 0.1 Photon energy loss (heat/fluorescence) in the cytosol. State transition energy transfer (PSII ChlA Qy to PSI ChlA Qy), no gene assigned.
- Excited allocyanobilin (phycobilisome core) + 0.9 Chlorophyll a → Allocyanobilin (phycobilisome core) + 0.9 Photosystem I excited chlorophyll A, Qy band (long wavelength) + 0.1 Photon energy loss (heat/fluorescence) in the cytosol. State transition energy transfer (Allophycocyanin to PSI ChlA Qy), encoded by Synpcc7942_0240.
- Allocyanobilin (phycobilisome core) + Excited phycocyanin → Excited allocyanobilin (phycobilisome core) + (3Z)-Phycocyanobilin in the cytosol. Energy transfer (Phycocyanin to allophycocyanin), encoded by Synpcc7942_0325 and Synpcc7942_0326 and Synpcc7942_0327 and Synpcc7942_0328 and Synpcc7942_1047 and Synpcc7942_1048 and Synpcc7942_1052 and Synpcc7942_1053 and Synpcc7942_1055 and Synpcc7942_1049 and Synpcc7942_1050 and Synpcc7942_2030 and Synpcc7942_1051.
- Excited allocyanobilin (phycobilisome core) + 0.95 Chlorophyll a → Allocyanobilin (phycobilisome core) + 0.95 Photosystem II excited chlorophyll A, Qy band (long wavelength) + 0.05 Photon energy loss (heat/fluorescence) in the cytosol. Energy transfer (Allophycocyanin to PSII ChlA Qy), no gene assigned.
- photon (520nm-540nm) [extracellular space] + (3Z)-Phycocyanobilin [cytosol] → Excited phycocyanin [cytosol]. Photon absorption (520nm-540nm), no gene assigned.
- photon (540nm-560nm) [extracellular space] + (3Z)-Phycocyanobilin [cytosol] → Excited phycocyanin [cytosol]. Photon absorption (540nm-560nm), no gene assigned.
- photon (560nm-580nm) [extracellular space] + (3Z)-Phycocyanobilin [cytosol] → Excited phycocyanin [cytosol]. Photon absorption (560nm-580nm), no gene assigned.
- photon (580nm-600nm) [extracellular space] + (3Z)-Phycocyanobilin [cytosol] → Excited phycocyanin [cytosol]. Photon absorption (580-600nm), no gene assigned.
- photon (600nm-620nm) [extracellular space] + (3Z)-Phycocyanobilin [cytosol] → Excited phycocyanin [cytosol]. Photon absorption (600nm-620nm), no gene assigned.
- photon (620nm-640nm) [extracellular space] + (3Z)-Phycocyanobilin [cytosol] → Excited phycocyanin [cytosol]. Photon absorption (620nm-640nm), no gene assigned.
- photon (640nm-660nm) [extracellular space] + (3Z)-Phycocyanobilin [cytosol] → Excited phycocyanin [cytosol]. Photon absorption (640nm-660nm), no gene assigned.
- photon (660nm-680nm) [extracellular space] + (3Z)-Phycocyanobilin [cytosol] → Excited phycocyanin [cytosol]. Photon absorption (660nm-680nm), no gene assigned.
- 2 H2O [thylakoid lumen] + 3.9996 H+ [cytosol] + 4 PSII reaction center P680, excited [thylakoid membrane] + 1.9998 Plastoquinone-9 [thylakoid membrane] + 0.0004 PSII D1 protein [thylakoid membrane] → 4 H+ [thylakoid lumen] + Oxygen [thylakoid lumen] + 4 PSII reaction center P680 [thylakoid membrane] + 1.9998 Plastoquinol-9 [thylakoid membrane] + 0.0004 Damaged PSII D1 protein [thylakoid membrane]. Photosystem II, encoded by (Synpcc7942_0224 and Synpcc7942_0225 and Synpcc7942_0294 and Synpcc7942_0343 and Synpcc7942_0424 and Synpcc7942_0456 and Synpcc7942_0655 and Synpcc7942_0656 and Synpcc7942_0696 and Synpcc7942_0697 and Synpcc7942_0699 and Synpcc7942_0893 and Synpcc7942_1038 and Synpcc7942_1174 and Synpcc7942_1175 and Synpcc7942_1176 and Synpcc7942_1177 and Synpcc7942_1637 and Synpcc7942_1678 and Synpcc7942_1679 and Synpcc7942_1705 and Synpcc7942_1882 and Synpcc7942_1962 and Synpcc7942_2016 and Synpcc7942_2245 and Synpcc7942_2478 and Synpcc7942_2010) or (Synpcc7942_0224 and Synpcc7942_0225 and Synpcc7942_0294 and Synpcc7942_0343 and Synpcc7942_0424 and Synpcc7942_0456 and Synpcc7942_0655 and Synpcc7942_0656 and Synpcc7942_0696 and Synpcc7942_0697 and Synpcc7942_0699 and Synpcc7942_1038 and Synpcc7942_1174 and Synpcc7942_1175 and Synpcc7942_1176 and Synpcc7942_1177 and Synpcc7942_1389 and Synpcc7942_1637 and Synpcc7942_1678 and Synpcc7942_1679 and Synpcc7942_1705 and Synpcc7942_1882 and Synpcc7942_1962 and Synpcc7942_2016 and Synpcc7942_2245 and Synpcc7942_2478 and Synpcc7942_2010).
- Plastoquinone-9 [thylakoid membrane] + Succinate [cytosol] ⇌ Fumarate [cytosol] + Plastoquinol-9 [thylakoid membrane]. Succinate dehydrogenase (plastoquinone utilizing, thylakoid membrane localized), encoded by Synpcc7942_0314 and Synpcc7942_0641 and Synpcc7942_1533.
- 4 H+ [cytosol] + Oxygen [cytosol] + 2 Plastoquinol-9 [thylakoid membrane] → 2 H2O [cytosol] + 4 H+ [thylakoid lumen] + 2 Plastoquinone-9 [thylakoid membrane]. Cytochrome bd oxidase (plastoquinone utilizing, non-proton translocating), encoded by Synpcc7942_1766 and Synpcc7942_1767.
- H+ [cytosol] + NADH [cytosol] + Plastoquinone-9 [thylakoid membrane] → NAD+ [cytosol] + Plastoquinol-9 [thylakoid membrane]. NADH:plastoquinone reductase (non-electrogenic), encoded by Synpcc7942_0198 or Synpcc7942_0101.
- 2 H+ [cytosol] + 2 Oxidized plastocyanin [thylakoid lumen] + Plastoquinol-9 [thylakoid membrane] → 4 H+ [thylakoid lumen] + 2 Reduced plastocyanin [thylakoid lumen] + Plastoquinone-9 [thylakoid membrane]. Cytb6f complex, encoded by Synpcc7942_1231 and Synpcc7942_2331 and Synpcc7942_1232 and Synpcc7942_2332 and Synpcc7942_1088 and Synpcc7942_1479 and (Synpcc7942_0239 or Synpcc7942_1630 or Synpcc7942_2542) and Synpcc7942_0113 and Synpcc7942_2426 and Synpcc7942_0475 and Synpcc7942_1053 and Synpcc7942_1048 and Synpcc7942_1052 and Synpcc7942_1047 and Synpcc7942_1049 and Synpcc7942_1050 and Synpcc7942_1051 and Synpcc7942_1054 and Synpcc7942_1055 and Synpcc7942_2030 and Synpcc7942_0327 and Synpcc7942_0326 and Synpcc7942_0325 and Synpcc7942_0328 and Synpcc7942_2158 and Synpcc7942_0322 and Synpcc7942_0323 and Synpcc7942_1478 and Synpcc7942_0511.
- 7.6 H+ [cytosol] + Oxygen [cytosol] + 4 Reduced plastocyanin [thylakoid lumen] → 2 H2O [cytosol] + 3.6 H+ [thylakoid lumen] + 4 Oxidized plastocyanin [thylakoid lumen]. Cytochrome aa3 oxidase (plastocyanin utilizing, H+/e-:  0.9), encoded by (Synpcc7942_2602 or Synpcc7942_0201) and (Synpcc7942_2603 or Synpcc7942_0202) and Synpcc7942_2604.
- Oxygen [cytosol] + PSI reaction center P700, excited [thylakoid membrane] + Reduced plastocyanin [thylakoid lumen] → O2- [cytosol] + PSI reaction center P700 [thylakoid membrane] + Oxidized plastocyanin [thylakoid lumen]. Photosystem I charge recombination, no gene assigned.
- 360 ATP [cytosol] + 720 GTP [cytosol] + 1080 H2O [cytosol] + Damaged PSII D1 protein [thylakoid membrane] → 360 ADP [cytosol] + 720 GDP [cytosol] + 1080 H+ [cytosol] + 1080 Orthophosphate [cytosol] + PSII D1 protein [thylakoid membrane]. Non-growth associated maintenance: PSII D1 protein repair, no gene assigned.
- PSII reaction center P680, excited + 0.01 PSII D1 protein → PSII reaction center P680 + 0.01 Damaged PSII D1 protein in the thylakoid membrane. Photosystem II charge recombination, no gene assigned.
- 4 H+ [cytosol] + Oxygen [cytosol] + 2 Plastoquinol-9 [cytosolic membrane] → 2 H2O [cytosol] + 4 H+ [periplasm] + 2 Plastoquinone-9 [cytosolic membrane]. Cytochrome bd oxidase (plastoquinone utilizing, non-proton translocating), encoded by Synpcc7942_1766 and Synpcc7942_1767.
- H+ [cytosol] + NADH [cytosol] + Plastoquinone-9 [cytosolic membrane] → NAD+ [cytosol] + Plastoquinol-9 [cytosolic membrane]. NADH:plastoquinone reductase (non-electrogenic), encoded by Synpcc7942_0198 or Synpcc7942_0101.

Subsystem: Photosynthesis/respiration